One subsystem of miCZ_H (jdtibochab/sensitivityAnalysis), a genome-scale metabolic model of an organism or community that the file does not name: 11 reactions and 5 genes.

1. citalopram demethylase, EC 1.14.14.1
   Citalopram + O2 -> Demethylcitalopram + Formate + H+  (cytoplasm)
   Genes: genemark_Scaffold_2976-abinit-gene-0.2
   KEGG R08343
   Note: Enzyme present in Chlorella under the synonym aromatase

2. demethylcitalopram demethylase, EC 1.14.14.1
   Demethylcitalopram + O2 -> Didemethylcitalopram + Formate + H+  (cytoplasm)
   Genes: genemark_Scaffold_2976-abinit-gene-0.3
   KEGG R08345
   Note: Enzyme present in Chlorella under the synonym aromatase

3. didemethylcitalopram:oxygen oxidoreductase (deaminating), EC 1.4.3.4
   Didemethylcitalopram + H2O + O2 -> Citalopram aldehyde + Hydrogen peroxide + Ammonium  (cytoplasm)
   Genes: maker_Scaffold_228-augustus-gene-0.53
   KEGG R08348
   Note: Subcellular localization prediction methods determined that the reaction most likely takes place in the cytoplasm. High gene homology with C. subellipsoidea C-169 was determined. Reaction from C. reinhardtii.

4. citalopram aldehyde:oxygen oxidoreductase, EC 1.2.3.1
   Citalopram aldehyde + H2O + O2 -> Citalopram propionic acid + H+ + Hydrogen peroxide  (cytoplasm)
   KEGG R08349
   Note: Enzyme studied with other enzymes in Chlorella vulgaris

5. demethylcitalopram:oxygen oxidoreductase (deaminating), EC 1.4.3.4
   Demethylcitalopram + H2O + O2 -> Citalopram aldehyde + Hydrogen peroxide + Methylamine  (cytoplasm)
   Genes: (maker_Scaffold_732-augustus-gene-0.46) or (maker_Scaffold_228-augustus-gene-0.53)
   KEGG R08347
   Note: Subcellular localization prediction methods determined that the reaction most likely takes place in the glyoxysome. High gene homology with C. variabilis were determined.

6. citalopram monooxygenase, EC 1.14.14.1
   Citalopram + NADH + O2 -> Citalopram N-oxide + H2O + NAD+  (cytoplasm)
   Genes: genemark_Scaffold_2976-abinit-gene-0.2
   KEGG R08344
   Note: Enzyme present in Chlorella under the synonym aromatase

7. citalopram:oxygen oxidoreductase (deaminating), EC 1.4.3.4
   Citalopram + H2O + O2 -> Citalopram aldehyde + dimethylamine + Hydrogen peroxide  (cytoplasm)
   Genes: maker_Scaffold_228-augustus-gene-0.53
   KEGG R08346
   Note: Subcellular localization prediction methods determined that the reaction most likely takes place in the cytoplasm. High gene homology with C. subellipsoidea C-169 was determined. Reaction from C. reinhardtii.

8. lidocaine amidohydrolase, EC 3.1.1.1
   H2O + Lidocaine -> 2,6-Dimethylaniline + N,N-Diethylglycine + H+  (extracellular)
   Genes: genemark_Scaffold_64-abinit-gene-0.49
   KEGG R08300

9. lidocaine demethylase, EC 1.14.14.1
   Lidocaine + 2 O2 -> 2 Formate + 2 H+ + Monoethylglycinexylidide  (cytoplasm)
   Genes: genemark_Scaffold_2976-abinit-gene-0.2
   KEGG R08293
   Note: Enzyme present in Chlorella under the synonym aromatase

10. lidocaine monooxygenase, EC 1.14.14.1
   H+ + Lidocaine + NADPH + O2 -> 3-Hydroxylidocaine + H2O + NADP+  (cytoplasm)
   Genes: genemark_Scaffold_2976-abinit-gene-0.2
   KEGG R08294
   Note: Enzyme present in Chlorella under the synonym aromatase

11. monoethylglycinexylidide amidohydrolase, EC 3.1.1.1
   H2O + Monoethylglycinexylidide -> 2,6-Dimethylaniline + N-Ethylglycine + H+  (extracellular)
   Genes: genemark_Scaffold_64-abinit-gene-0.49
   KEGG R08295

Subsystem: Drug metabolism - cytochrome P450